Retinol metabolism in Prevotella melaninogenica ATCC 25845
Subsystem of Prevotella_melaninogenica_ATCC_25845_SEED_model (Waschina/gapseqEval), a genome-scale metabolic model of Prevotella melaninogenica ATCC 25845. It holds 3 reactions and 1 gene.
The model file names no subsystems; reactions are grouped by the subsystem or pathway that their identifiers have in BiGG, VMH, KEGG or MetaCyc, so a group may be only a fragment of its pathway.

1. Palmitoyl-CoA:retinol O-acyltransferase, EC 2.3.1.76
   Palmitoyl-CoA + Retinol ⇌ CoA + Retinol palmitate  (cytosol_0)
   Genes: fig|553174.6.peg.1199

2. Acyl-CoA:retinol O-acyltransferase, EC 2.3.1.76
   Retinol + Acyl-CoA ⇌ CoA + H+ + Retinyl ester  (cytosol_0)
   Genes: fig|553174.6.peg.1199

3. Palmitoyl-CoA:retinol O-acyltransferase, EC 2.3.1.76
   Palmitoyl-CoA + 11-cis-Retinol ⇌ CoA + 11-cis-Retinyl palmitate  (cytosol_0)
   Genes: fig|553174.6.peg.1199